AGORA2 Escherichia coli EC4437: Lipopolysaccharide biosynthesis
Organism: Escherichia coli EC4437
30 reactions and 33 genes.

reaction | equation | compartment | EC | gene rule | PMID
3-deoxy-D-manno-octulosonic-acid 8-phosphate synthease, reversible | D-Arabinose 5-phosphate + H2O + Phosphoenolpyruvate <-> 3-Deoxy-D-manno-octulosonate 8-phosphate + phosphate | cytosol | 2.5.1.55 | ECEC4437_RS16755 | -
3-deoxy-manno-octulosonate-8-phosphatase | H2O + 3-Deoxy-D-manno-octulosonate 8-phosphate -> 3-Deoxy-D-manno-2-octulosonate + phosphate | cytosol | 3.1.3.45 | ECEC4437_RS05750 | -
3-deoxy-manno-octulosonate cytidylyltransferase | CTP + 3-Deoxy-D-manno-2-octulosonate -> CMP-3-deoxy-D-manno-octulosonate + Diphosphate | cytosol | 2.7.7.38 | (ECEC4437_RS19505 or WP_000011613.1) or (ECEC4437_RS15680 or WP_000922446.1 or WP_000890958.1 or ECEC4437_RS23500) | -
3-deoxy-D-manno-octulosonic acid transferase | CMP-3-deoxy-D-manno-octulosonate + KDO-lipid IV(A) <-> CMP + H+ + KDO(2)-lipid IV(A) | cytosol | 2.4.99.13 | - | -
Endotoxin Synthesis (lauroyl transferase) | Dodecanoyl-ACP (n-C12:0ACP) + KDO(2)-lipid IV(A) -> acyl carrier protein + KDO(2)-lipid IV(A) with laurate | cytosol | 2.3.1.- | ECEC4437_RS13215 or ECEC4437_RS09725 or ECEC4437_RS18040 or ECEC4437_RS24940 | -
Endotoxin Synthesis (myristoyl transferase) | KDO(2)-lipid IV(A) with laurate + Myristoyl-ACP (n-C14:0ACP) -> acyl carrier protein + KDO(2)-lipid (A) | cytosol | 2.3.1.- | - | -
heptosyltransferase I (LPS core synthesis) | ADP-L-glycero-D-manno-heptose + KDO(2)-lipid (A) -> ADP + H+ + heptosyl-kdo2-lipidA | cytosol | 2.4.1.- | ECEC4437_RS03665 | -
heptosyltransferase II (LPS core synthesis) | ADP-L-glycero-D-manno-heptose + heptosyl-kdo2-lipidA -> ADP + H+ + heptosyl-heptosyl-kdo2-lipidA | cytosol | 2.4.1.- | ECEC4437_RS03670 | -
LPS heptose kinase I (LPS core synthesis) | ATP + heptosyl-heptosyl-kdo2-lipidA -> ADP + H+ + phospho-heptosyl-heptosyl-kdo2-lipidA | cytosol | 2.7.1.166 | ECEC4437_RS03635 | -
heptosyltransferase III (LPS core synthesis) | ADP-L-glycero-D-manno-heptose + phospho-heptosyl-heptosyl-kdo2-lipidA -> ADP + H+ + heptosyl-phospho-heptosyl-heptosyl-kdo2-lipidA | cytosol | 2.4.1.- | ECEC4437_RS03625 | -
LPS heptose kinase II (LPS core synthesis) | ATP + heptosyl-phospho-heptosyl-heptosyl-kdo2-lipidA -> ADP + H+ + phospho-heptosyl-phospho-heptosyl-heptosyl-kdo2-lipidA | cytosol | 2.7.1.167 | ECEC4437_RS03645 | -
3-deoxy-D-manno-octulosonic acid transferase III (LPS core biosynthesis) | CMP-3-deoxy-D-manno-octulosonate + phospho-heptosyl-phospho-heptosyl-heptosyl-kdo2-lipidA -> CMP + H+ + kdo-phospho-heptosyl-phospho-heptosyl-heptosyl-kdo2-lipidA | cytosol | 2.4.99.12 | - | -
rhamnosyltransferase I (LPS core biosynthesis) | dTDP-L-rhamnose + kdo-phospho-heptosyl-phospho-heptosyl-heptosyl-kdo2-lipidA -> dTDP + H+ + inner core oligosaccharide lipid A (E coli) | cytosol | 2.4.1.- | - | -
glucosyltransferase I (LPS core synthesis) | inner core oligosaccharide lipid A (E coli) + UDPglucose -> glucosyl-inner core oligosaccharide lipid A + H+ + UDP | cytosol | 2.4.1.- | ECEC4437_RS03630 | -
galactosyltransferase I (LPS core synthesis) | glucosyl-inner core oligosaccharide lipid A + UDPglucose -> galactosyl-glucosyl-inner core oligosaccharide lipid A + H+ + UDP | cytosol | 2.4.1.- | - | -
glucosyltransferase II (LPS core synthesis) | galactosyl-glucosyl-inner core oligosaccharide lipid A + UDPglucose -> glucosyl-galactosyl-glucosyl-inner core oligosaccharide lipid A + H+ + UDP | cytosol | 2.4.1.- | ECEC4437_RS03640 | -
glucosyltransferase III (LPS core synthesis) | glucosyl-galactosyl-glucosyl-inner core oligosaccharide lipid A + UDPglucose -> glucosyl-glucosyl-galactosyl-glucosyl-inner core oligosaccharide lipid A + H+ + UDP | cytosol | 2.4.1.- | - | -
heptosyltransferase IV (LPS core synthesis) | ADP-L-glycero-D-manno-heptose + glucosyl-glucosyl-galactosyl-glucosyl-inner core oligosaccharide lipid A -> ADP + core oligosaccharide lipid A + H+ | cytosol | 2.4.1.56 | ECEC4437_RS03655 | -
3-deoxy-D-manno-octulosonic acid transferase | CMP-3-deoxy-D-manno-octulosonate + 2,3,23-Tetrakis(beta-hydroxymyristoyl)-D-glucosaminyl-1,6-beta-D-glucosamine 1,4-bisphosphate -> CMP + H+ + KDO-lipid IV(A) | cytosol | 2.4.99.12 | - | -
sedoheptulose 7-phosphate isomerase (reversible) | Sedoheptulose 7-phosphate <-> D-Glycero-D-manno-heptose 7-phosphate | cytosol | 5.3.1.- | - | -
D-glycero-D-manno-heptose 7-phosphate kinase | ATP + D-Glycero-D-manno-heptose 7-phosphate -> ADP + D-Glycero-D-manno-heptose 1,7-bisphosphate + H+ | cytosol | 2.7.1.167, 2.7.7.70 | - | -
D-glycero-D-manno-heptose 1,7-bisphosphate phosphatase | D-Glycero-D-manno-heptose 1,7-bisphosphate + H2O -> D-Glycero-D-manno-heptose 1-phosphate + phosphate | cytosol | 3.1.3.82, 3.1.3.83 | ECEC4437_RS23370 or WP_001302045.1 | -
D-glycero-D-manno-hepose 1-phosphate adenyltransferase | ATP + D-Glycero-D-manno-heptose 1-phosphate + H+ -> ADP-D-glycero-D-manno-heptose + Diphosphate | cytosol | 2.7.1.167, 2.7.7.70 | - | -
ADP-D-glycero-D-manno-heptose epimerase | ADP-D-glycero-D-manno-heptose -> ADP-L-glycero-D-manno-heptose | cytosol | 5.1.3.20 | ECEC4437_RS03675 or (WP_072140345.1 or WP_001301833.1) | -
dTDP-4-dehydrorhamnose reductase, reversible | dTDP-4-dehydro-6-deoxy-L-mannose(2-) + H+ + NADPH <-> dTDP-L-rhamnose + NADP+ | cytosol | 1.1.1.133 | - | -
UDP-3-O-acetylglucosamine deacetylase | H2O + UDP-3-O-(3-hydroxytetradecanoyl)-N-acetylglucosamine -> Acetate + UDP-3-O-(3-hydroxytetradecanoyl)-D-glucosamine | cytosol | 3.5.1.108 | WP_000595482.1 or ECEC4437_RS23870 | -
UDP-3-O-(3-hydroxymyristoyl)glucosamine acyltransferase | (R)-3-Hydroxytetradecanoyl-[acyl-carrier protein] + UDP-3-O-(3-hydroxytetradecanoyl)-D-glucosamine -> acyl carrier protein + H+ + UDP-2,3-bis(3-hydroxytetradecanoyl)glucosamine | cytosol | 2.3.1.191 | ECEC4437_RS23480 | -
Lipid A disaccaride synthase | 2,3-Bis(3-hydroxytetradecanoyl)-beta-D-glucosaminyl 1-phosphate + UDP-2,3-bis(3-hydroxytetradecanoyl)glucosamine -> H+ + Lipid A Disaccharide + UDP | cytosol | 2.4.1.182 | ECEC4437_RS23465 or WP_000139661.1 | -
Tetraacyldisaccharide 4kinase | ATP + Lipid A Disaccharide -> ADP + H+ + 2,3,23-Tetrakis(beta-hydroxymyristoyl)-D-glucosaminyl-1,6-beta-D-glucosamine 1,4-bisphosphate | cytosol | 2.7.1.130 | WP_000570541.1 or ECEC4437_RS19520 | -
UDP-sugar hydrolase | H2O + UDP-2,3-bis(3-hydroxytetradecanoyl)glucosamine -> 2 H+ + 2,3-Bis(3-hydroxytetradecanoyl)-beta-D-glucosaminyl 1-phosphate + UMP | cytosol | 3.6.1.45 | ECEC4437_RS21570 | -

Genes: ECEC4437_RS03675, WP_072140345.1, WP_001301833.1, ECEC4437_RS13215, ECEC4437_RS09725, ECEC4437_RS18040, ECEC4437_RS24940, ECEC4437_RS03630, ECEC4437_RS03640, ECEC4437_RS23370, WP_001302045.1, ECEC4437_RS03635, ECEC4437_RS03645, ECEC4437_RS03665, ECEC4437_RS03670, ECEC4437_RS03625, ECEC4437_RS03655, ECEC4437_RS19505, WP_000011613.1, ECEC4437_RS15680, WP_000922446.1, WP_000890958.1, ECEC4437_RS23500, ECEC4437_RS05750, ECEC4437_RS16755, ECEC4437_RS23465, WP_000139661.1, WP_000570541.1, ECEC4437_RS19520, ECEC4437_RS23480, WP_000595482.1, ECEC4437_RS23870, ECEC4437_RS21570